Porphyrin and chlorophyll metabolism in Limosilactobacillus reuteri
Subsystem of Lactobacillus reuteri strain KLR4001 (Tjmoutinho/Lactobacillus), a genome-scale metabolic model of Limosilactobacillus reuteri. It holds 23 reactions and 13 genes.
The model file names no subsystems; reactions are grouped by the subsystem or pathway that their identifiers have in BiGG, VMH, KEGG or MetaCyc, so a group may be only a fragment of its pathway.

reaction | equation | compartment | EC | gene rule | PMID
5-aminolevulinate hydro-lyase (adding 5-aminolevulinate and cyclizing; porphobilinogen-forming) | 2 5-Aminolevulinate => 2 H2O + H+ + Porphobilinogen | cytosol | 4.2.1.24 | 1598_._303_._peg_._1165 | -
porphobilinogen:(4-[2-carboxyethyl]-3-[carboxymethyl]pyrrol-2-yl)methyltransferase (hydrolysing) | H2O + 4 Porphobilinogen => 4 NH3 + Hydroxymethylbilane | cytosol | 2.5.1.61, 4.3.1.8 | 1598_._303_._peg_._1166 | -
Hydroxymethylbilane hydro-lyase(cyclizing) | Hydroxymethylbilane <=> H2O + UroporphyrinogenIII | cytosol | 4.2.1.75 | 1598_._303_._peg_._1176 | -
L-threonine-O-3-phosphate carboxy-lyase | H+ + L-Threonine phosphate => CO2 + (R)-1-Aminopropan-2-yl phosphate | cytosol | 4.1.1.81 | 1598_._303_._peg_._1187 | -
adenosylcobyric acid:(R)-1-aminopropan-2-yl phosphate ligase | ATP + (R)-1-Aminopropan-2-yl phosphate + Adenosylcobyric acid <=> ADP + Phosphate + H+ + Adenosyl cobinamide phosphate | cytosol | 6.3.1.10 | 1598_._303_._peg_._1185 | -
Adenosyl cobinamide kinase | ATP + Adenosyl cobinamide <=> ADP + H+ + Adenosyl cobinamide phosphate | cytosol | 2.7.1.156 | 1598_._303_._peg_._783 | -
rxn04413 | GTP + Adenosyl cobinamide <=> GDP + H+ + Adenosyl cobinamide phosphate | cytosol | 2.7.1.156 | 1598_._303_._peg_._783 | -
Adenosyl cobinamide phosphate guanyltransferase | GTP + Adenosyl cobinamide phosphate => PPi + H+ + Adenosylcobinamide-GDP | cytosol | 2.7.7.62 | - | -
Adenosylcobalamin 5'-phosphate synthase | alpha-Ribazole + Adenosylcobinamide-GDP <=> H+ + GMP + Calomide | cytosol | 2.7.8.26 | 1598_._303_._peg_._1162 | -
adenosylcobyric acid synthase (glutamine-hydrolysing) | 4 H2O + 4 ATP + 4 L-Glutamine + Adenosyl cobyrinate diamide <=> 4 ADP + 4 Phosphate + 4 L-Glutamate + 4 H+ + Adenosylcobyric acid | cytosol | 6.3.5.10 | 1598_._303_._peg_._1169 | -
L-Glutamate:tRNA(Glu) ligase (AMP-forming) | ATP + L-Glutamate + tRNA-Glu => PPi + AMP + H+ + L-Glutamyl-tRNA-Glu | cytosol | 6.1.1.17, 6.1.1.24 | 1598_._303_._peg_._2069 | -
L-glutamate-semialdehyde: NADP+ oxidoreductase(L-glutamyl-tRNA(Glu)-forming) | NADPH + H+ + L-Glutamyl-tRNA-Glu <=> NADP + L-Glutamate1-semialdehyde + tRNA-Glu | cytosol | 1.2.1.70 | 1598_._303_._peg_._1167 | -
adenosylcobyric acid:(R)-1-aminopropan-2-ol ligase (ADP-forming) | ATP + 1-Aminopropan-2-ol + Adenosylcobyric acid <=> ADP + Phosphate + H+ + Adenosyl cobinamide | cytosol | 6.3.1.10 | 1598_._303_._peg_._1185 | -
Nicotinate-nucleotide:dimethylbenzimidazole phospho-D-ribosyltransferase | Nicotinate ribonucleotide + Dimethylbenzimidazole <=> H+ + Niacin + alpha-Ribazole 5'-phosphate | cytosol | 2.4.2.21 | 1598_._303_._peg_._1159 | -
alpha-ribazole 5-phosphate phosphatase | H2O + alpha-Ribazole 5'-phosphate => Phosphate + alpha-Ribazole | cytosol | 3.1.3.73 | - | -
protoheme ferro-lyase (protoporphyrin-forming) | Protoporphyrin + Fe2+ <=> Heme + 2 H+ | cytosol | 4.99.1.1 | 1598_._303_._peg_._1107 | -
S-Adenosyl-L-methionine:uroporphyrin-III C-methyltransferase | NAD + Precorrin 2 => NADH + 2 H+ + Sirohydrochlorin | cytosol | 1.3.1.76 | - | -
sirohydrochlorin cobalt-lyase | Co2+ + Sirohydrochlorin <=> 2 H+ + Cobalt-precorrin 2 | cytosol | 4.99.1.3 | 1598_._303_._peg_._1175 | -
S-Adenosyl-L-methionine:uroporphyrin-III C-methyltransferase | Sirohydrochlorin + Fe2+ => 2 H+ + Siroheme | cytosol | 4.99.1.4 | - | -
ATP:cobinamide Cobeta-adenosyltransferase | ATP + H+ + Cobinamide => Triphosphate + Adenosyl cobinamide | cytosol | 2.5.1.17 | - | -
Protoporphyrinogen-IX:oxygen oxidoreductase | 6 H2O + 2 Protoporphyrin => 3 O2 + 2 ProtoporphyrinogenIX | cytosol | 1.3.3.4 | - | -
Coproporphyrinogen:oxygen oxidoreductase(decarboxylating) | 2 H2O + 2 CO2 + ProtoporphyrinogenIX => O2 + 2 H+ + CoproporphyrinogenIII | cytosol | 1.3.3.3 | - | -
Uroporphyrinogen-III carboxy-lyase | 4 CO2 + CoproporphyrinogenIII => 4 H+ + UroporphyrinogenIII | cytosol | 4.1.1.37 | - | -